Phenylalanine metabolism in an organism or community that the file does not name
Subsystem of S38_minglc_871_04-11-2021 (andreas-wagner-uzh/community-assembly-2022), a genome-scale metabolic model of an organism or community that the file does not name. It holds 8 reactions.
The model file names no subsystems; reactions are grouped by the subsystem or pathway that their identifiers have in BiGG, VMH, KEGG or MetaCyc, so a group may be only a fragment of its pathway.

- H2O + Feruloyl-CoA ⇌ 4-Hydroxy-3-methoxyphenyl-beta-hydroxypropionyl-CoA in the cytosol. trans-feruloyl-CoA hydro-lyase, no gene assigned.
- H2O + O2 + L-Phenylalanine → NH3 + H2O2 + phpyr in the cytosol. L-Phenylalanine:oxygen oxidoreductase (deaminating), no gene assigned.
- H2O + NAD + L-Phenylalanine ⇌ NADH + NH3 + H+ + phpyr in the cytosol. L-phenylalanine:NAD+ oxidoreductase (deaminating), no gene assigned.
- H2O + O2 + peamn ⇌ NH3 + H2O2 + pacald in the cytosol. Phenethylamine:oxygen oxidoreductase (deaminating), no gene assigned.
- H2O + 2-Phenylacetamide → NH3 + pac in the cytosol. 2-phenylacetamide amidohydrolase, no gene assigned.
- Glycine + Benzoate → H2O + Hippurate in the cytosol. N-Benzoylglycine amidohydrolase, no gene assigned.
- H2O + 23dhacoa → 3hadpcoa in the cytosol. (3S)-3-hydroxyacyl-CoA hydro-lyase, no gene assigned.
- NADH + O2 + H+ + Phenylpropanoate → NAD + cis-3-(3-carboxyethyl)-3,5-cyclohexadiene-1,2-diol in the cytosol. 3-phenylpropanoate,NADH:oxygen oxidoreductase (2,3-hydroxylating), no gene assigned.